Glutathione metabolism in Saccharomyces cerevisiae S288C
Subsystem of Model Exported from COBRA Toolbox (hongzhonglu/yeast_GEM_multi_omics_analysis), a genome-scale metabolic model of Saccharomyces cerevisiae S288C. It holds 20 reactions and 29 genes.

1. hydrogen peroxide reductase (thioredoxin)
   H+ + hydrogen peroxide + TRX1 → 2 H2O + TRX1 disulphide  (cytoplasm)
   Genes: (TRX2 [YGR209C] and AHP1 [YLR109W]) or (TRX1 [YLR043C] and AHP1 [YLR109W])
   Note: MetaNetX ID curated (PR #220) | model.S(608,437) curated (PR #222)

2. thioredoxin
   H+ + hydrogen peroxide + TRX1 → 2 H2O + TRX1 disulphide  (cytoplasm)
   Genes: (TRX2 [YGR209C] and DOT5 [YIL010W]) or (DOT5 [YIL010W] and TRX1 [YLR043C])
   Note: MetaNetX ID curated (PR #220) | model.S(607,795) curated (PR #222)

3. Glutathione S-transferase 1 (EC 2.5.1.18) (GST-I)
   RX + glutathione ⇌ HX + R-S-glutathione  (cytoplasm)
   Genes: GTT1 [YIR038C]
   Note: added after new annotation (PR #142) | MetaNetX ID curated (PR #220)

4. Cys-Gly metallodipeptidase DUG1 (EC 3.4.13.-) (Deficient in utilization of glutathione protein 1) (GSH degradosomal complex subunit DUG1)
   H2O + R-S-Cysteinylglycine ⇌ L-glycine + S-Substituted L-cysteine  (cytoplasm)
   Genes: DUG1 [YFR044C]
   Note: added after new annotation (PR #142)

5. glutathione synthetase
   ATP + L-gamma-glutamyl-L-cysteine + L-glycine → ADP + glutathione + H+ + phosphate  (cytoplasm)
   Genes: GSH2 [YOL049W]

6. g-glutamyltransferase
   glutathione + L-alanine → L-cysteinylglycine + L-gamma-glutamyl-L-alanine  (cytoplasm)
   Genes: ECM38 [YLR299W]

7. L-cysteinylglycine dipeptidase
   H2O + L-cysteinylglycine ⇌ L-cysteine + L-glycine  (cytoplasm)
   Genes: DUG1 [YFR044C]
   Note: added after new annotation (PR #142)

8. gamma-glutamylcysteine synthetase
   ATP + L-cysteine + L-glutamate → ADP + H+ + L-gamma-glutamyl-L-cysteine + phosphate  (cytoplasm)
   Genes: GSH1 [YJL101C]

9. glutathione peridoxase
   2 glutathione + hydrogen peroxide → glutathione disulfide + 2 H2O  (cytoplasm)
   Genes: URE2 [YNL229C] or GPX2 [YBR244W] or GRX1 [YCL035C] or GRX2 [YDR513W] or HYR1 [YIR037W] or GPX1 [YKL026C]
   Note: rxnDirection curated (PR #227)

10. glutathione oxidoreductase
   glutathione disulfide + H+ + NADPH → 2 glutathione + NADP(+)  (cytoplasm)
   Genes: (GRX1 [YCL035C] and GLR1 [YPL091W]) or (GRX3 [YDR098C] and GLR1 [YPL091W]) or (GRX2 [YDR513W] and GLR1 [YPL091W]) or (GRX4 [YER174C] and GLR1 [YPL091W])

11. Glutathione-specific gamma-glutamylcyclotransferase (Gamma-GCG) (EC 4.3.2.-)
   glutathione → L-cysteinylglycine + 5-oxo-L-proline  (cytoplasm)
   Genes: GCG1 [YER163C]
   Note: added after new annotation (PR #142)

12. Glutathione S-transferase 1 (EC 2.5.1.18) (GST-I)
   glutathione + RX ⇌ HX + R-S-glutathione  (cytoplasm)
   Genes: GTO3 [YMR251W] or ECM4 [YKR076W]
   Note: added after new annotation (PR #142) | MetaNetX ID curated (PR #220)

13. glutathione:dehydroascorbate oxidoreductase
   2 glutathione + dehydroascorbate ⇌ glutathione disulfide + ascorbate  (cytoplasm)
   Genes: ECM4 [YKR076W]
   Note: added after new annotation (PR #142) | MetaNetX ID curated (PR #220)

14. S-adenosylmethioninamine:cadaverine 3-aminopropyltransferase
   S-adenosylmethioninamine + cadaverine → 5'-S-methyl-5'-thioadenosine + H+ + aminopropylcadaverine  (cytoplasm)
   Genes: SPE3 [YPR069C] or SPE4 [YLR146C]
   Note: New rxns from databases curation (PR #304)

15. glutathione oxidoreductase
   glutathione disulfide + H+ + NADPH → 2 glutathione + NADP(+)  (cytoplasm)
   Genes: GRX5 [YPL059W] and GLR1 [YPL091W]

16. glutathione peroxidase, mitochondria
   2 glutathione + hydrogen peroxide → glutathione disulfide + 2 H2O  (cytoplasm)
   Genes: GRX5 [YPL059W]
   Note: rxnDirection curated (PR #227)

17. hydrogen peroxide reductase (thioredoxin)
   H+ + hydrogen peroxide + TRX1 → 2 H2O + TRX1 disulphide  (cytoplasm)
   Genes: (TSA2 [YDR453C] and TRX2 [YGR209C]) or (TSA2 [YDR453C] and TRX1 [YLR043C])
   Note: MetaNetX ID curated (PR #220) | model.S(601,435) curated (PR #222)

18. thioredoxin reductase (NADPH)
   NADPH + TRX1 disulphide → NADP(+) + TRX1  (cytoplasm)
   Genes: (TRR1 [YDR353W] and TRX2 [YGR209C]) or (TRR1 [YDR353W] and TRX1 [YLR043C]) or TRR1 [YDR353W]
   Note: alternative MetaNetX ID MNXR137353 (PR #220) | model.S(601,796) curated (PR #222)

19. hydrogen peroxide reductase (thioredoxin)
   H+ + hydrogen peroxide + TRX1 → 2 H2O + TRX1 disulphide  (cytoplasm)
   Genes: PRX1 [YBL064C] and TRX3 [YCR083W]
   Note: MetaNetX ID curated (PR #220) | model.S(606,436) curated (PR #222)

20. thioredoxin reductase (NADPH)
   NADPH + TRX1 disulphide → NADP(+) + TRX1  (cytoplasm)
   Genes: (TRX3 [YCR083W] and TRR2 [YHR106W]) or (TRX3 [YCR083W] and GLR1 [YPL091W])
   Note: alternative MetaNetX ID MNXR137353 (PR #220) | model.S(606,797) curated (PR #222)